Alginate biosynthesis in an organism or community that the file does not name
Subsystem of SRR9274673.asm1 (Gibbons-Lab/2021_microbiome_course_data), a genome-scale metabolic model of an organism or community that the file does not name. It holds 4 reactions and 2 genes.
The model file names no subsystems; reactions are grouped by the subsystem or pathway that their identifiers have in BiGG, VMH, KEGG or MetaCyc, so a group may be only a fragment of its pathway.

- GDP-D-mannose + H2O + 2 NAD+ => GDP D mannuronate + 3 H+ + 2 NADH in the cytosol. GDP mannose 6 dehydrogenase, encoded by k141_43_12.
- 5 GDP D mannuronate [cytosol] + H2O [cytosol] => 5 GDP [cytosol] + 5 H+ [periplasm] + Prealginate KT2440 beta 1 4 linked copolymers of beta D mannuronic acid 5 units [periplasm]. Prealginate biosynthesis from KT2440, no gene assigned.
- 5 Acetyl-CoA [cytosol] + Prealginate KT2440 beta 1 4 linked copolymers of beta D mannuronic acid 5 units [periplasm] => Alginate 5 units of D mannuronate completelly acetylated [periplasm] + 5 CoA [cytosol]. O Acetylation of Alginate  5 units   acetyl coa dependent, encoded by k141_302_8.
- Alginate 5 units of D mannuronate completelly acetylated [periplasm] => Alginate 5 units of D mannuronate completelly acetylated [extracellular space]. Alginate secretion  AlgE dependent, no gene assigned.

Genes: k141_302_8, k141_43_12